Cardiolipin Biosynthesis CL(22:6(4Z,7Z,10Z,13Z,16Z,19Z)/18:1(9Z)/18:2(9Z,12Z)/18:0) (SMP0241668)

Organism: Homo sapiens
Category: Metabolite Pathway / Metabolic

Description
Cardiolipin (CL) is an important component of the inner mitochondrial membrane where it constitutes about 20% of the total lipid composition. It is essential for the optimal function of numerous enzymes that are involved in mitochondrial energy metabolism (Wikipedia). Cardiolipin biosynthesis occurs mainly in the mitochondria, but there also exists an alternative synthesis route for CDP-diacylglycerol that takes place in the endoplasmic reticulum. This second route may supplement this pathway. All membrane-localized enzymes are coloured dark green in the image. First, dihydroxyacetone phosphate (or glycerone phosphate) from glycolysis is used by the cytosolic enzyme glycerol-3-phosphate dehydrogenase [NAD(+)] to synthesize sn-glycerol 3-phosphate. Second, the mitochondrial outer membrane enzyme glycerol-3-phosphate acyltransferase esterifies an acyl-group to the sn-1 position of sn-glycerol 3-phosphate to form 1-acyl-sn-glycerol 3-phosphate (lysophosphatidic acid or LPA). Third, the enzyme 1-acyl-sn-glycerol-3-phosphate acyltransferase converts LPA into phosphatidic acid (PA or 1,2-diacyl-sn-glycerol 3-phosphate) by esterifying an acyl-group to the sn-2 position of the glycerol backbone. PA is then transferred to the inner mitochondrial membrane to continue cardiolipin synthesis. Fourth, magnesium-dependent phosphatidate cytidylyltransferase catalyzes the conversion of PA into CDP-diacylglycerol. Fifth, CDP-diacylglycerol--glycerol-3-phosphate 3-phosphatidyltransferase synthesizes phosphatidylglycerophosphate (PGP). Sixth, phosphatidylglycerophosphatase and protein-tyrosine phosphatase dephosphorylates PGP to form phosphatidylglycerol (PG). Last, cardiolipin synthase catalyzes the synthesis of cardiolipin by transferring a phosphatidyl group from a second CDP-diacylglycerol to PG. It requires a divalent metal cation cofactor.

Reactions among these elements
1. Dihydroxyacetone phosphate + NADH => Glycerol 3-phosphate + NAD; enzyme: Glycerol-3-phosphate dehydrogenase [NAD(+)], cytoplasmic (GPD1)
2. Docosahexaenoyl-CoA + Glycerol 3-phosphate => Coenzyme A + LysoPA(22:6(4Z,7Z,10Z,13Z,16Z,19Z)/0:0); enzyme: Glycerol-3-phosphate acyltransferase (GPAM)
3. LysoPA(22:6(4Z,7Z,10Z,13Z,16Z,19Z)/0:0) + Oleoyl-CoA => PA(22:6(4Z,7Z,10Z,13Z,16Z,19Z)/18:1(9Z)) + Coenzyme A; enzyme: 1-Acyl-sn-glycerol-3-phosphate acyltransferase epsilon (AGPAT5)
4. Cytidine triphosphate + PA(22:6(4Z,7Z,10Z,13Z,16Z,19Z)/18:1(9Z)) => Pyrophosphate + CDP-DG(22:6(4Z,7Z,10Z,13Z,16Z,19Z)/18:1(9Z)); enzyme: Phosphatidate cytidylyltransferase 2 (CDS2)
5. CDP-DG(22:6(4Z,7Z,10Z,13Z,16Z,19Z)/18:1(9Z)) + Glycerol 3-phosphate => PGP(22:6(4Z,7Z,10Z,13Z,16Z,19Z)/18:1(9Z)) + Cytidine monophosphate; enzyme: CDP-diacylglycerol--glycerol-3-phosphate 3-phosphatidyltransferase, mitochondrial (PGS1)

Proteins
Glycerol-3-phosphate dehydrogenase [NAD(+)], cytoplasmic (GPD1, P21695); 1-Acyl-sn-glycerol-3-phosphate acyltransferase epsilon (AGPAT5, Q9NUQ2); Phosphatidate cytidylyltransferase 2 (CDS2, O95674); CDP-diacylglycerol--glycerol-3-phosphate 3-phosphatidyltransferase, mitochondrial (PGS1, Q32NB8); Phosphatidylglycerophosphatase and protein-tyrosine phosphatase 1 (PTPMT1, Q8WUK0); Cardiolipin synthase (CRLS1, Q9UJA2); Glycerol-3-phosphate acyltransferase

Genes in the diagram
GPAM

Metabolites
CDP-DG(18:2(9Z,12Z)/18:0); CDP-DG(22:6(4Z,7Z,10Z,13Z,16Z,19Z)/18:1(9Z)); Coenzyme A; Cytidine monophosphate; Cytidine triphosphate; Dihydroxyacetone phosphate; Docosahexaenoyl-CoA; Glycerol 3-phosphate; Hydrogen Ion; LysoPA(22:6(4Z,7Z,10Z,13Z,16Z,19Z)/0:0); NAD; NADH; Oleoyl-CoA; PA(22:6(4Z,7Z,10Z,13Z,16Z,19Z)/18:1(9Z)); PG(16:0/16:0); PGP(22:6(4Z,7Z,10Z,13Z,16Z,19Z)/18:1(9Z)); Phosphate; Pyrophosphate; Water

References
PMID 16678169, PMID 21173190, PMID 22409430, PMID 16460752, PMID 24549054, PMID 7772607, PMID 14702039, PMID 17974005